Tetracycline biosynthesis in Riemerella anatipestifer RA-CH-2
Subsystem of Path2Models BMID000000142173, a genome-scale metabolic model of Riemerella anatipestifer RA-CH-2. It holds 1 reaction and 4 genes.
The model assigns no subsystems; reactions are grouped by the KEGG pathway of their KEGG reaction, so a group may be only a fragment of its pathway. Arrows are two-way because the pipeline did not curate directions.

reaction | equation | compartment | EC | gene rule | PMID
MNXR358_i: Acetyl-CoA:carbon-dioxide ligase (ADP-forming) | H(+) + malonyl-CoA(5-) + ADP + phosphate <=> acetyl-CoA(4-) + ATP + bicarbonate | intracellular | 6.4.1.2 | G148_0614 or G148_0615 or G148_0693 or G148_0777 | -